pentose phosphate pathway (non-oxidative branch) in an organism or community that the file does not name
Subsystem of LPlantarum (Anna-cell/mimeco), a genome-scale metabolic model of an organism or community that the file does not name. It holds 14 reactions and 5 genes.

1. Ribulose Phosphate 3 Epimerase (rxn33862_c0), EC 5.1.3.1
   L-ribulose-5-phosphate <=> L-Xylulose 5-phosphate  (cytosol)
   Genes: WP_003640370.1

2. D-ribose-5-phosphate aldose-ketose-isomerase (rxn00777_c0), EC 5.3.1.6
   ribose-5-phosphate <=> D-Ribulose5-phosphate  (cytosol)
   Genes: WP_003640926.1
   MetaNetX MNXR106809

3. D-Ribulose-5-phosphate 3-epimerase (rxn01116_c0), EC 5.1.3.1
   D-Ribulose5-phosphate <=> D-Xylulose5-phosphate  (cytosol)
   Genes: WP_003640370.1
   KEGG R01529; MetaNetX MNXR104083

4. D-Fructose 6-phosphate:D-glyceraldehyde-3-phosphate glycolaldehyde transferase (rxn00785_c0), EC 2.2.1.1
   D-fructose-6-phosphate + Glyceraldehyde3-phosphate <=> D-Xylulose5-phosphate + D-Erythrose4-phosphate  (cytosol)
   Genes: WP_013356049.1 or WP_022638291.1
   KEGG R01067; MetaNetX MNXR106812

5. Sedoheptulose-7-phosphate:D-glyceraldehyde-3-phosphate glycolaldehyde transferase (rxn01200_c0), EC 2.2.1.1
   Glyceraldehyde3-phosphate + Sedoheptulose7-phosphate <=> ribose-5-phosphate + D-Xylulose5-phosphate  (cytosol)
   Genes: WP_013356049.1 or WP_022638291.1
   MetaNetX MNXR107105

6. sedoheptulose-7-phosphate:D-glyceraldehyde-3-phosphate glycolaldehydetransferase (rxn04443_c0), EC 2.2.1.1
   ribose-5-phosphate + Aminofructose 6-phosphate <=> Sedoheptulose7-phosphate + Iminoerythrose 4-phosphate  (cytosol)
   Genes: WP_013356049.1 or WP_022638291.1
   MetaNetX MNXR110376

7. sedoheptulose-7-phosphate:D-glyceraldehyde-3-phosphate glyceronetransferase (rxn01333_c0), EC 2.2.1.2
   Glyceraldehyde3-phosphate + Sedoheptulose7-phosphate <=> D-fructose-6-phosphate + D-Erythrose4-phosphate  (cytosol)
   Genes: WP_003642901.1
   KEGG R08575; MetaNetX MNXR112107

8. beta-D-Fructose 6-phosphate:D-glyceraldehyde-3-phosphate glycolaldehyde transferase (rxn15271_c0), EC 2.2.1.1
   Glyceraldehyde3-phosphate + 6-O-phosphonato-beta-D-fructofuranose <=> D-Xylulose5-phosphate + D-Erythrose4-phosphate  (cytosol)
   Genes: WP_013356049.1 or WP_022638291.1

9. D-xylulose-5-phosphate:thiamin diphosphate glycolaldehydetransferase (rxn04676_c0), EC 2.2.1.1
   TPP + D-Xylulose5-phosphate <=> Glyceraldehyde3-phosphate + 2-(1,2-Dihydroxyethyl)-TPP  (cytosol)
   Genes: WP_013356049.1 or WP_022638291.1
   KEGG R06861; MetaNetX MNXR110598

10. Sedoheptulose-7-phosphate:D-glyceraldehyde-3-phosphate glycolaldehyde transferase (rxn15228_c0), EC 2.2.1.1
   Glyceraldehyde3-phosphate + Sedoheptulose7-phosphate <=> D-Xylulose5-phosphate + alpha-D-Ribose 5-phosphate  (cytosol)
   Genes: WP_013356049.1 or WP_022638291.1

11. D-ribose-5-phosphate aldose-ketose-isomerase (rxn15114_c0), EC 5.3.1.6
   alpha-D-Ribose 5-phosphate <=> D-Ribulose5-phosphate  (cytosol)
   Genes: WP_003640926.1

12. sedoheptulose-7-phosphate:D-glyceraldehyde-3-phosphate glycolaldehydetransferase (rxn15630_c0), EC 2.2.1.1
   Aminofructose 6-phosphate + alpha-D-Ribose 5-phosphate <=> Sedoheptulose7-phosphate + Iminoerythrose 4-phosphate  (cytosol)
   Genes: WP_013356049.1 or WP_022638291.1

13. D-Sedoheptulose-7-phosphate:thiamin diphosphate glycolaldehydetransferase (rxn04678_c0), EC 2.2.1.1
   TPP + Sedoheptulose7-phosphate <=> ribose-5-phosphate + 2-(1,2-Dihydroxyethyl)-TPP  (cytosol)
   Genes: WP_013356049.1 or WP_022638291.1
   MetaNetX MNXR110600

14. D-Sedoheptulose-7-phosphate:thiamin diphosphate glycolaldehydetransferase (rxn15640_c0), EC 2.2.1.1
   TPP + Sedoheptulose7-phosphate <=> 2-(1,2-Dihydroxyethyl)-TPP + alpha-D-Ribose 5-phosphate  (cytosol)
   Genes: WP_013356049.1 or WP_022638291.1